Path2Models BMID000000142778: genome-scale metabolic model of Chlamydia psittaci 84/55
Generated automatically from KEGG and MetaCyc with the SuBliMinaL Toolbox for the Path2Models project (PMID 24180668). The file also holds 482 placeholder transport steps without genes, one for each metabolite, which are not listed.

The model has 379 reactions, 908 metabolites and 207 genes. Metabolites by compartment: intracellular 439, extracellular 436, biomass 33.
The model assigns no subsystems; reactions are grouped by the KEGG pathway of their KEGG reaction, so a group may be only a fragment of its pathway. Arrows are two-way because the pipeline did not curate directions.

Subsystems (reactions, genes):
- Purine metabolism: 42, 30
- Fatty acid biosynthesis: 42, 10
- Pyrimidine metabolism: 31, 26
- Glycolysis / Gluconeogenesis: 22, 19
- Aminoacyl-tRNA biosynthesis: 22, 23
- Citrate cycle (TCA cycle): 18, 16
- Pyruvate metabolism: 18, 20
- Carbon fixation in photosynthetic organisms: 15, 11
- Biotin metabolism: 15, 9
- Pentose phosphate pathway: 14, 11
- Valine, leucine and isoleucine degradation: 14, 9
- One carbon pool by folate: 14, 5
- Terpenoid backbone biosynthesis: 14, 9
- Porphyrin and chlorophyll metabolism: 13, 11
- Methane metabolism: 12, 12
- Carbon fixation pathways in prokaryotes: 12, 21
- Peptidoglycan biosynthesis: 11, 7
- Reactions with no subsystem: 10, 15
- Lipopolysaccharide biosynthesis: 10, 9
- Folate biosynthesis: 10, 3
- Amino sugar and nucleotide sugar metabolism: 9, 7
- Lysine biosynthesis: 9, 9
- Glycerophospholipid metabolism: 9, 10
- Phenylalanine, tyrosine and tryptophan biosynthesis: 9, 6
- Riboflavin metabolism: 9, 5
- Glycine, serine and threonine metabolism: 8, 6
- Starch and sucrose metabolism: 8, 7
- Ubiquinone and other terpenoid-quinone biosynthesis: 8, 3
- Valine, leucine and isoleucine biosynthesis: 7, 1
- Fructose and mannose metabolism: 6, 4
- Biosynthesis of unsaturated fatty acids: 5, 4
- Selenocompound metabolism: 5, 3
- Sulfur metabolism: 5, 2
- Glyoxylate and dicarboxylate metabolism: 4, 3
- Glutathione metabolism: 4, 3
- Thiamine metabolism: 4, 6
- Lipoic acid metabolism: 4, 3
- Galactose metabolism: 4, 1
- Propanoate metabolism: 3, 6
- Pantothenate and CoA biosynthesis: 3, 3
- Glucosinolate biosynthesis: 3, 1
- Butanoate metabolism: 3, 7
- Cysteine and methionine metabolism: 2, 2
- Lysine degradation: 2, 3
- Glycerolipid metabolism: 2, 4
- Nicotinate and nicotinamide metabolism: 2, 1
- Inositol phosphate metabolism: 1, 1
- Pentose and glucuronate interconversions: 1, 1
- Cyanoamino acid metabolism: 1, 1
- Alanine, aspartate and glutamate metabolism: 1, 1
- D-Glutamine and D-glutamate metabolism: 1, 1
- Tetracycline biosynthesis: 1, 4
- Aflatoxin biosynthesis: 1, 4
- Zeatin biosynthesis: 1, 1
- Biosynthesis of ansamycins: 1, 2
- Toluene degradation: 1, 1

Biomass reaction BIOMASS_REACTION: glycine + L-tyrosine zwitterion + L-aspartate(1-) + L-lysinium(1+) + L-threonine zwitterion + L-isoleucine zwitterion + L-leucine zwitterion + L-valine zwitterion + L-argininium(1+) + L-asparagine zwitterion + glutamate(1-) + L-glutamine zwitterion + L-proline + L-histidine zwitterion + L-alanine zwitterion + L-serine + L-cysteine zwitterion + L-methionine zwitterion + L-phenylalanine + L-tryptophan zwitterion + AMP + GMP(3-) + CMP + UMP(2-) + dAMP + dGMP(2-) + dCMP(2-) + dTMP + glycogen + ATP => ADP + phosphate + biomass